One subsystem of GCF_964249425.1 (pascalaldo/bigg_models_data), a genome-scale metabolic model of an organism or community that the file does not name: 11 reactions and 6 genes.
The model file names no subsystems; reactions are grouped by the subsystem or pathway that their identifiers have in BiGG, VMH, KEGG or MetaCyc, so a group may be only a fragment of its pathway.

1. Murein D,D-carboxypeptidase (murein5p3p) (periplasm), EC 3.4.16.4
   H2O + Two linked disacharide pentapeptide and tripeptide murein units (uncrosslinked, middle of chain) -> D-Alanine + Two linked disacharide tetrapeptide and tripeptide murein units (uncrosslinked, middle of chain)  (periplasm)
   Genes: CLOINNGCF_964249425_14515

2. Murein polymerizing transglycosylase
   2 Undecaprenyl-diphospho-N-acetylmuramoyl-(N-acetylglucosamine)-L-ala-D-glu-meso-2,6-diaminopimeloyl-D-ala-D-ala [cytosol] -> 2 H+ [cytosol] + Two linked disacharide pentapeptide murein units (uncrosslinked, middle of chain) [periplasm] + 2 Undecaprenyl diphosphate [cytosol]
   Genes: CLOINNGCF_964249425_05095 or CLOINNGCF_964249425_09575 or CLOINNGCF_964249425_10280 or CLOINNGCF_964249425_11430 or CLOINNGCF_964249425_12450 or (CLOINNGCF_964249425_09575 and CLOINNGCF_964249425_11430) or (CLOINNGCF_964249425_10280 and CLOINNGCF_964249425_11430) or (CLOINNGCF_964249425_10280 and CLOINNGCF_964249425_12450)

3. Murein crosslinking transpeptidase 1A:(A2pm->D-ala) (periplasm)
   Two linked disacharide pentapeptide murein units (uncrosslinked, middle of chain) -> D-Alanine + Two disacharide linked murein units, pentapeptide crosslinked tetrapeptide (A2pm->D-ala) (middle of chain)  (periplasm)
   Genes: CLOINNGCF_964249425_11430 or CLOINNGCF_964249425_12450

4. Murein D,D-carboxypeptidase (murein5px4p) (periplasm), EC 3.4.16.4
   H2O + Two disacharide linked murein units, pentapeptide crosslinked tetrapeptide (A2pm->D-ala) (middle of chain) -> D-Alanine + Two disacharide linked murein units, tetrapeptide corsslinked tetrapeptide (A2pm->D-ala) (middle of chain)  (periplasm)
   Genes: CLOINNGCF_964249425_14515

5. Murein crosslinking transpeptidase 1B:(A2pm->A2pm) (periplasm)
   Two linked disacharide pentapeptide murein units (uncrosslinked, middle of chain) -> D-Alanyl-D-alanine + Two disacharide linked murein units, pentapeptide corsslinked tripeptide (A2pm->A2pm) (middle of chain)  (periplasm)
   Genes: CLOINNGCF_964249425_11430 or CLOINNGCF_964249425_12450

6. Murein D,D-carboxypeptidase (murein5p5p) (periplasm), EC 3.4.16.4
   H2O + Two linked disacharide pentapeptide murein units (uncrosslinked, middle of chain) -> D-Alanine + Two linked disacharide pentapeptide and tetrapeptide murein units (uncrosslinked, middle of chain)  (periplasm)
   Genes: CLOINNGCF_964249425_14515

7. Murein D,D-carboxypeptidase (murein5p4p) (periplasm), EC 3.4.16.4
   H2O + Two linked disacharide pentapeptide and tetrapeptide murein units (uncrosslinked, middle of chain) -> D-Alanine + Two linked disacharide tetrapeptide murein units (uncrosslinked, middle of chain)  (periplasm)
   Genes: CLOINNGCF_964249425_14515

8. Murein L,D-carboxypeptidase (murein4p4p) (periplasm), EC 3.4.17.13
   H2O + Two linked disacharide tetrapeptide murein units (uncrosslinked, middle of chain) -> D-Alanine + Two linked disacharide tetrapeptide and tripeptide murein units (uncrosslinked, middle of chain)  (periplasm)

9. Murein polymerizing transglycosylase 2 (three linked units)
   Two linked disacharide pentapeptide murein units (uncrosslinked, middle of chain) [periplasm] + Undecaprenyl-diphospho-N-acetylmuramoyl-(N-acetylglucosamine)-L-ala-D-glu-meso-2,6-diaminopimeloyl-D-ala-D-ala [cytosol] -> H+ [cytosol] + Three linked disacharide pentapeptide murein units (uncrosslinked, middle of chain) [periplasm] + Undecaprenyl diphosphate [cytosol]
   Genes: CLOINNGCF_964249425_09575 or CLOINNGCF_964249425_10280 or CLOINNGCF_964249425_11430 or CLOINNGCF_964249425_12450 or (CLOINNGCF_964249425_09575 and CLOINNGCF_964249425_11430) or (CLOINNGCF_964249425_10280 and CLOINNGCF_964249425_11430) or (CLOINNGCF_964249425_10280 and CLOINNGCF_964249425_12450)

10. Murein crosslinking transpeptidase 1A:(A2pm->D-ala) (periplasm)
   Three linked disacharide pentapeptide murein units (uncrosslinked, middle of chain) -> 2 D-Alanine + Three disacharide linked murein units (pentapeptide crosslinked tetrapeptide (A2pm->D-ala) tetrapeptide corsslinked tetrapeptide (A2pm->D-ala)) (middle of chain)  (periplasm)
   Genes: CLOINNGCF_964249425_11430 or CLOINNGCF_964249425_12450

11. Murein D,D-carboxypeptidase (murein5px4px4p) (periplasm), EC 3.4.16.4
   H2O + Three disacharide linked murein units (pentapeptide crosslinked tetrapeptide (A2pm->D-ala) tetrapeptide corsslinked tetrapeptide (A2pm->D-ala)) (middle of chain) -> D-Alanine + Three disacharide linked murein units (tetrapeptide crosslinked tetrapeptide (A2pm->D-ala) & tetrapeptide corsslinked tetrapeptide (A2pm->D-ala)) (middle of chain)  (periplasm)
   Genes: CLOINNGCF_964249425_14515

Subsystem: Murein Biosynthesis